AGORA2 Salmonella enterica subsp enterica serovar Enteritidis str CDC 2010K 1566: Lysine metabolism
Organism: Salmonella enterica subsp enterica serovar Enteritidis str CDC 2010K 1566
15 reactions and 12 genes.

1. 4-hydroxy-tetrahydrodipicolinate synthase (4HTHDS)
   L-Aspartate 4-semialdehyde + Pyruvate ⇌ 4-hydroxy-tetrahydrodipicolinate + H2O + H+  (cytosol)
   Genes: 882875.3.2940.peg

2. 4-hydroxy-tetrahydrodipicolinate reductase (4HTHDR)
   4-hydroxy-tetrahydrodipicolinate + H+ + NADH ⇌ H2O + NAD+ + 2,3,4,5-Tetrahydrodipicolinate  (cytosol)
   Genes: 882875.3.2973.peg

3. tetrahydrodipicolinate succinylase (THDPS), EC 2.3.1.117
   H2O + Succinyl-CoA + 2,3,4,5-Tetrahydrodipicolinate → CoA + N-Succinyl-2-L-amino-6-oxoheptanedioate  (cytosol)
   Genes: 882875.3.3140.peg

4. succinyldiaminopimelate transaminase (SDPTA), EC 2.6.1.17
   2-Oxoglutarate + N-Succinyl-LL-2,6-diaminoheptanedioate ⇌ L-glutamate + N-Succinyl-2-L-amino-6-oxoheptanedioate  (cytosol)
   Genes: 882875.3.1052_8.peg

5. 5-aminopentanoate:2-oxoglutarate aminotransferase (APTNAT), EC 2.6.1.48
   5-Aminopentanoate + 2-Oxoglutarate ⇌ L-glutamate + 5-Oxopentanoate  (cytosol)

6. glutarate-semialdehyde:NAD+ oxidoreductase (OXPTNDH), EC 1.2.1.20
   H2O + NAD+ + 5-Oxopentanoate ⇌ Glutarate + 2 H+ + NADH  (cytosol)

7. glutaryl-CoA synthetase (GLCOAS), EC 6.2.1.6
   ATP + CoA + Glutarate → ADP + glutaryl-CoA(5-) + phosphate  (cytosol)

8. N-acetyl-L,L-diaminopimelate deacetylase (DAPDA), EC 3.5.1.47
   H2O + N6-Acetyl-LL-2,6-diaminoheptanedioate ⇌ LL-2,6-Diaminoheptanedioate + Acetate  (cytosol)
   Genes: 882875.3.123_17.peg

9. diaminopimelate epimerase (DAPE), EC 5.1.1.7
   LL-2,6-Diaminoheptanedioate ⇌ meso-2,6-Diaminoheptanedioate  (cytosol)
   Genes: SEEE1566_RS24495

10. diaminopimelate decarboxylase (DAPDC), EC 4.1.1.20
   meso-2,6-Diaminoheptanedioate + H+ → CO2 + L-lysine  (cytosol)
   Genes: 882875.3.4667_21.peg or 882875.3.749_21.peg

11. Lysine 2,3-aminomutase (EC 5.4.3.2) (LYSAM)
   L-lysine ⇌ (3S)-3,6-Diaminohexanoate  (cytosol)
   Genes: SEEE1566_RS32595

12. lysine decarboxylase (LYSDC), EC 4.1.1.18
   H+ + L-lysine → 1,5-Diaminopentane + CO2  (cytosol)
   Genes: SEEE1566_RS41830 or SEEE1566_RS38680

13. Cadaverine aminotranferase (DAPAT)
   1,5-Diaminopentane + 2-Oxoglutarate → L-glutamate + H2O + H+ + Piperideine  (cytosol)

14. Piperideine dehydrogenase (PPRDNDH), EC 1.5.1
   2 H2O + NAD+ + Piperideine → 5-Aminopentanoate + H+ + NADH  (cytosol)

15. succinyl-diaminopimelate desuccinylase (SDPDS), EC 3.5.1.18
   H2O + N-Succinyl-LL-2,6-diaminoheptanedioate → LL-2,6-Diaminoheptanedioate + Succinate  (cytosol)
   Genes: 882875.3.2934.peg